AGORA2 Escherichia coli 179100: Butanoate metabolism
Organism: Escherichia coli 179100
10 reactions and 11 genes.

reaction | equation | compartment | EC | gene rule | PMID
3HBCOAE: (S)-3-Hydroxybutanoyl-coa[c] 3-epimerase | (S)-3-hydroxybutanoyl-CoA(4-) ⇌ (R)-3-hydroxybutanoyl-CoA(4-) | cytosol | 5.1.2.3 | (EC179100_RS04725 or EC179100_RS12340) or (EC179100_RS04725 or EC179100_RS12340) | -
ACACCTr: Acetyl-CoA:acetoacetyl-CoA transferase, reversible | Acetoacetyl-CoA + Acetate ⇌ Acetoacetate + Acetyl-CoA | cytosol | 2.8.3.8 | (EC179100_RS13090 or EC179100_RS15555) and (EC179100_RS15555 or EC179100_RS13095) | -
BDH: (R)-3-Hydroxybutanoate:NAD+ oxidoreductase | (R)-3-hydroxybutyrate + NAD+ ⇌ Acetoacetate + H+ + NADH | cytosol | 1.1.1.30 | EC179100_RS10135 | -
BUTCTr: Acetyl-CoA:butyrate-CoA transferase, reversible | Acetate + Butanoyl-CoA ⇌ Acetyl-CoA + Butyrate | cytosol | 2.8.3.8 | (EC179100_RS13095 or EC179100_RS15555) and (EC179100_RS13090 or EC179100_RS15555) | -
GLUTCOADH2: glutaryl-CoA dehydrogenase | FAD + glutaryl-CoA(5-) + H+ → crotonoyl-CoA(4-) + CO2 + FADH2 | cytosol | 1.3.8.6 | - | -
ACOAD1: acyl-CoA dehydrogenase (butanoyl-CoA) | crotonoyl-CoA(4-) + H+ + NADH ⇌ Butanoyl-CoA + NAD+ | cytosol | 1.3.8.1 | EC179100_RS23255 | -
ACOAD1fi: acyl-CoA dehydrogenase (butanoyl-CoA) | Butanoyl-CoA + FAD → crotonoyl-CoA(4-) + FADH2 | cytosol | - | WP_001504984.1 | -
MALDDH: malate decarboxylating oxidoreductase (decarboxylating) | D-Malate + NAD+ → CO2 + NADH + Pyruvate | cytosol | 1.1.1.83 | EC179100_RS15075 and EC179100_RS15075 | -
SSALxr: succinate-semialdehyde dehydrogenase (NAD), reversible | H2O + NAD+ + Succinic semialdehyde ⇌ 2 H+ + NADH + Succinate | cytosol | 1.2.1.16, 1.2.1.24 | EC179100_RS16300 | -
SSALyr: succinate-semialdehyde dehydrogenase (NADP), reversible | H2O + NADP+ + Succinic semialdehyde ⇌ 2 H+ + NADPH + Succinate | cytosol | 1.2.1.16 | EC179100_RS10525 | -